One subsystem of AGORA2 Blautia torques ERR2221189, a genome-scale metabolic model of Blautia torques ERR2221189, version 2.01: 4 reactions and 2 genes.

1. Alanyl Aminopeptidase (Cys-Gly), EC 3.4.11.1, 3.4.11.2, 3.4.11.23, 3.4.13.-, 3.4.13.18
   L-cysteinylglycine + H2O => L-cysteine + Glycine  (cytosol)
   Genes: ERR2221189.contigs.RAST.CDS.479 or ERR2221189.contigs.RAST.CDS.2222

2. Gamma-Glutamylcysteine Synthetase, EC 6.3.2.2
   ATP + L-cysteine + L-glutamate => ADP + gamma-L-Glutamyl-L-cysteine + H+ + phosphate  (cytosol)

3. Glutathione Synthetase, EC 6.3.2.3
   ATP + gamma-L-Glutamyl-L-cysteine + Glycine => ADP + Reduced glutathione + H+ + phosphate  (cytosol)

4. Gamma-glutamyltransferase, EC 2.3.2.2
   L-cysteinylglycine + L-glutamate => Reduced glutathione + H2O  (cytosol)

Genes: ERR2221189.contigs.RAST.CDS.479, ERR2221189.contigs.RAST.CDS.2222

Subsystem: Glutathione metabolism